Cardiolipin Biosynthesis CL(a-13:0/i-24:0/i-17:0/i-22:0)[rac] (SMP0536824)

Organism: Mus musculus
Category: Metabolite Pathway / Metabolic

Summary:
Cardiolipin (CL) is an important component of the inner mitochondrial membrane where it constitutes about 20% of the total lipid composition. It is essential for the optimal function of numerous enzymes that are involved in mitochondrial energy metabolism (Wikipedia). Cardiolipin biosynthesis occurs mainly in the mitochondria, but there also exists an alternative synthesis route for CDP-diacylglycerol that takes place in the endoplasmic reticulum. This second route may supplement this pathway. All membrane-localized enzymes are coloured dark green in the image. First, dihydroxyacetone phosphate (or glycerone phosphate) from glycolysis is used by the cytosolic enzyme glycerol-3-phosphate dehydrogenase [NAD(+)] to synthesize sn-glycerol 3-phosphate. Second, the mitochondrial outer membrane enzyme glycerol-3-phosphate acyltransferase esterifies an acyl-group to the sn-1 position of sn-glycerol 3-phosphate to form 1-acyl-sn-glycerol 3-phosphate (lysophosphatidic acid or LPA). Third, the enzyme 1-acyl-sn-glycerol-3-phosphate acyltransferase converts LPA into phosphatidic acid (PA or 1,2-diacyl-sn-glycerol 3-phosphate) by esterifying an acyl-group to the sn-2 position of the glycerol backbone. PA is then transferred to the inner mitochondrial membrane to continue cardiolipin synthesis. Fourth, magnesium-dependent phosphatidate cytidylyltransferase catalyzes the conversion of PA into CDP-diacylglycerol. Fifth, CDP-diacylglycerol--glycerol-3-phosphate 3-phosphatidyltransferase synthesizes phosphatidylglycerophosphate (PGP). Sixth, phosphatidylglycerophosphatase and protein-tyrosine phosphatase dephosphorylates PGP to form phosphatidylglycerol (PG). Last, cardiolipin synthase catalyzes the synthesis of cardiolipin by transferring a phosphatidyl group from a second CDP-diacylglycerol to PG. It requires a divalent metal cation cofactor.

Reactions among these elements:
1. Dihydroxyacetone phosphate + NADH => Glycerol 3-phosphate + NAD; catalysed by Glycerol-3-phosphate dehydrogenase [NAD(+)], cytoplasmic (Gpd1)
2. Anteisotridecanoyl-CoA + Glycerol 3-phosphate => Coenzyme A + LysoPA(a-13:0/0:0); catalysed by Glycerol-3-phosphate acyltransferase
3. LysoPA(a-13:0/0:0) + Isotetracosanoyl-CoA => PA(a-13:0/i-24:0) + Coenzyme A; catalysed by 1-Acyl-sn-glycerol-3-phosphate acyltransferase epsilon
4. Cytidine triphosphate + PA(a-13:0/i-24:0) => Pyrophosphate + CDP-DG(a-13:0/i-24:0); catalysed by Phosphatidate cytidylyltransferase 2
5. CDP-DG(a-13:0/i-24:0) + Glycerol 3-phosphate => PGP(a-13:0/i-24:0) + Cytidine monophosphate; catalysed by CDP-diacylglycerol--glycerol-3-phosphate 3-phosphatidyltransferase, mitochondrial

Proteins:
Glycerol-3-phosphate dehydrogenase [NAD(+)], cytoplasmic (Gpd1, P13707); Glycerol-3-phosphate dehydrogenase [NAD(+)], cytoplasmic (Gpd1, Q5DTS5); 1-Acyl-sn-glycerol-3-phosphate acyltransferase epsilon (Agpat5, Q9D1E8); 1-acyl-sn-glycerol-3-phosphate acyltransferase epsilon (Agpat5, Q8CGN6); Phosphatidate cytidylyltransferase 2 (Cds2, Q99L43); Phosphatidate cytidylyltransferase 2 (Cds2, Q6NSU1); CDP-diacylglycerol--glycerol-3-phosphate 3-phosphatidyltransferase, mitochondrial (Pgs1, Q8BHF7); CDP-diacylglycerol--glycerol-3-phosphate 3-phosphatidyltransferase, mitochondrial (Pgs1, Q8R4R7); Phosphatidylglycerophosphatase and protein-tyrosine phosphatase 1 (Ptpmt1, Q66GT5); Phosphatidylglycerophosphatase and protein-tyrosine phosphatase 1 (Ptpmt1, Q9D622); Glycerol-3-phosphate acyltransferase; Cardiolipin synthase

Genes in the diagram:
Gpam, Crls1

Metabolites:
Anteisotridecanoyl-CoA; CDP-DG(a-13:0/i-24:0); CDP-DG(i-17:0/i-22:0); Coenzyme A; Cytidine monophosphate; Cytidine triphosphate; Dihydroxyacetone phosphate; Glycerol 3-phosphate; Hydrogen Ion; Isotetracosanoyl-CoA; LysoPA(a-13:0/0:0); NAD; NADH; PA(a-13:0/i-24:0); PG(16:0/16:0); PGP(a-13:0/i-24:0); Phosphate; Pyrophosphate; Water

References:
PMID 3027100, PMID 3755721, PMID 3015943, PMID 1721057, PMID 16682971, PMID 16141072